AGORA 1.03 Shigella flexneri 2002017: Nitrogen metabolism
Organism: Shigella flexneri 2002017
10 reactions and 26 genes.

- Menaquinol 8 [cytosol] + Nitrate [extracellular space] => H2O [extracellular space] + Menaquinone 8 [cytosol] + Nitrite [extracellular space]. Respiratory nitrate reductase, periplasmic (Menaquinol), encoded by 591020.3.peg.2738 and 591020.3.peg.2739 and 591020.3.peg.2740 and 591020.3.peg.2741 and 591020.3.peg.2742 and 591020.3.peg.2743 and 591020.3.peg.2744.
- 2 H+ [extracellular space] + 3 Menaquinol 8 [cytosol] + Nitrite [extracellular space] => 2 H2O [extracellular space] + 3 Menaquinone 8 [cytosol] + Ammonium [extracellular space]. Ammonia-forming cytochrome c nitrite reductase, periplasmic (Menaquinol), encoded by 591020.3.peg.4837 and 591020.3.peg.4838 and 591020.3.peg.4839 and 591020.3.peg.4840 and 591020.3.peg.4841 and 591020.3.peg.4842 and 591020.3.peg.4843.
- 2 H+ [extracellular space] + Nitrite [extracellular space] + 3 Ubiquinol-8 [cytosol] => 2 H2O [extracellular space] + Ammonium [extracellular space] + 3 Ubiquinone-8 [cytosol]. Ammonia-forming cytochrome c nitrite reductase, periplasmic (Ubiquinol), encoded by 591020.3.peg.4837 and 591020.3.peg.4838 and 591020.3.peg.4839 and 591020.3.peg.4840 and 591020.3.peg.4841 and 591020.3.peg.4842 and 591020.3.peg.4843.
- Nitrate [extracellular space] + Ubiquinol-8 [cytosol] => H2O [extracellular space] + Nitrite [extracellular space] + Ubiquinone-8 [cytosol]. Respiratory nitrate reductase, periplasmic (Ubiquinol), encoded by 591020.3.peg.2738 and 591020.3.peg.2739 and 591020.3.peg.2740 and 591020.3.peg.2741 and 591020.3.peg.2742 and 591020.3.peg.2743 and 591020.3.peg.2744.
- NADH + 2 Nitric oxide + 2 O2 => H+ + NAD+ + 2 Nitrate in the cytosol. nitric oxide dioxygenase (EC 1.14.12.17), encoded by g.2556.peg.2047.
- 2 H+ [cytosol] + Nitrate [cytosol] + Ubiquinol-8 [cytosol] => H2O [cytosol] + 2 H+ [extracellular space] + Nitrite [cytosol] + Ubiquinone-8 [cytosol]. Nitrate reductase (Ubiquinol-8), encoded by (591020.3.peg.1500 and 591020.3.peg.1501 and 591020.3.peg.1502 and 591020.3.peg.1503 and 591020.3.peg.1504) or (591020.3.peg.2119 and 591020.3.peg.2120 and 591020.3.peg.2121 and 591020.3.peg.2122).
- 2 H+ [cytosol] + Menaquinol 8 [cytosol] + Nitrate [cytosol] => H2O [cytosol] + 2 H+ [extracellular space] + Menaquinone 8 [cytosol] + Nitrite [cytosol]. Nitrate reductase (Menaquinol-8), encoded by (591020.3.peg.1500 and 591020.3.peg.1501 and 591020.3.peg.1502 and 591020.3.peg.1503 and 591020.3.peg.1504) or (591020.3.peg.2119 and 591020.3.peg.2120 and 591020.3.peg.2121 and 591020.3.peg.2122).
- H+ + NADPH + Nitrate => H2O + NADP+ + Nitrite in the cytosol. nitrate reductase NADPH, encoded by g.2556.peg.420.
- NADPH + 2 Nitric oxide + 2 O2 => H+ + NADP+ + 2 Nitrate in the cytosol. nitric oxide dioxygenase (EC 1.14.12.17), encoded by g.2556.peg.2047.
- H2O + 2 H+ + (-)-Ureidoglycolate => CO2 + glyoxylate + 2 Ammonium in the cytosol. Ureidoglycolate hydrolase (EC 3.5.1.116, 3.5.3.19), encoded by g.2556.peg.4751.

Genes: 591020.3.peg.4837, 591020.3.peg.4838, 591020.3.peg.4839, 591020.3.peg.4840, 591020.3.peg.4841, 591020.3.peg.4842, 591020.3.peg.4843, 591020.3.peg.1500, 591020.3.peg.1501, 591020.3.peg.1502, 591020.3.peg.1503, 591020.3.peg.1504, 591020.3.peg.2119, 591020.3.peg.2120, 591020.3.peg.2121, 591020.3.peg.2122, 591020.3.peg.2738, 591020.3.peg.2739, 591020.3.peg.2740, 591020.3.peg.2741, 591020.3.peg.2742, 591020.3.peg.2743, 591020.3.peg.2744, g.2556.peg.2047, g.2556.peg.420, g.2556.peg.4751